367737.6 (emmamglass/PATHGENN): Glyoxylate and dicarboxylate metabolism
Organism: Aliarcobacter butzleri RM4018
8 reactions and 20 genes.
The model file names no subsystems; reactions are grouped by the subsystem or pathway that their identifiers have in BiGG, VMH, KEGG or MetaCyc, so a group may be only a fragment of its pathway.
Identifiers like abu:Abu_2153 are KEGG genes, often of other species, which seem to stand in for this genome's matching genes.

- 2-Phosphoglycolate + H2O → Phosphate + Glycolate in the cytosol. Phosphoglycolate Phosphatase, Glyoxysomal (EC 3.1.3.18), encoded by abu:Abu_2153 or abu:Abu_0097 or abu:Abu_1097.
- O2 + Glycolate → Glyoxalate + H2O2 in the cytosol. (S)-2-Hydroxy-Acid Oxidase (EC 1.1.3.15), encoded by abu:Abu_1840 or ftq:RO31_1351 or pft:JBW_01828 or abu:Abu_1266.
- NAD + Glycolate ⇌ NADH + Glyoxalate + H+ in the cytosol. Glycolate dehydrogenase (NAD) (EC 1.1.1.26, 1.1.1.29, 1.1.99.14), encoded by abu:Abu_0274.
- 2 H2O2 → 2 H2O + O2 in the cytosol. CAT (EC 1.11.1.21, 1.11.1.6), encoded by rsa:RSal33209_0845.
- H2O + 10-Formyltetrahydrofolate ⇌ Formate + H+ + Tetrahydrofolate in the cytosol. Formyltetrahydrofolate Hydrolase (EC 3.5.1.10), encoded by abu:Abu_1077.
- Formate + NAD → NADH + CO2 in the cytosol. Nad+ Oxidoreductase (EC 1.17.1.9, 1.2.1.2), encoded by gbs:GbCGDNIH4_1933 or hdf:AArcSl_1938 or abu:Abu_1511 or abu:Abu_1497 or hth:HTH_1680 or aaqi:AAQM_1706 or ars:ADJ73_15355 or abu:Abu_1498.
- NAD + Glycine + Tetrahydrofolate ⇌ NADH + CO2 + NH3 + 5-10-Methylenetetrahydrofolate in the cytosol. Aminomethyltransferase (EC 1.4.4.2, 1.8.1.4, 2.1.2.10), encoded by abu:Abu_1474.
- L-erythro-3-Methylmalyl-CoA ⇌ Mesaconyl-CoA + H2O in the cytosol. rxn03440 (EC 4.2.1.148), encoded by abu:Abu_1926.